One subsystem of ecModel_batch (SysBioChalmers/EnzymeConstrained_humanModels), a genome-scale metabolic model of Homo sapiens: 938 reactions and 120 genes (part 5 of 5).

- 8.4175e-07 prot_P49753 [extracellular] + pmet_HMR_1171 [peroxisome] => 3-oxo-10(R)-hydroxy-octadeca-(6E,8E,12Z)-trienoate [peroxisome] + CoA [peroxisome] + H+ [peroxisome]. (No2), encoded by ACOT2.
- 12.8601 prot_Q15067 [extracellular] + pmet_HMR_1162 [peroxisome] => 5-oxo-12(R)-hydroxy-eicosa-(2E,8E,10E,14Z)-tetraenoyl-CoA [peroxisome] + H2O2 [peroxisome]. (No2), encoded by ACOX1.
- 0.0095785 prot_O95573 [extracellular] + pmet_HMR_1160_REV [peroxisome] => 5-oxo-12(R)-hydroxy-eicosa-(8E,10E,14Z)-trienoyl-CoA [peroxisome] + AMP [peroxisome] + PPi [peroxisome]. (reversible) (No2), encoded by ACSL3.
- 0.0095785 prot_P33121 [extracellular] + pmet_HMR_1160_REV [peroxisome] => 5-oxo-12(R)-hydroxy-eicosa-(8E,10E,14Z)-trienoyl-CoA [peroxisome] + AMP [peroxisome] + PPi [peroxisome]. (reversible) (No3), encoded by ACSL1.
- 2.2694e-06 prot_P04798 [extracellular] + pmet_HMR_1156_REV [peroxisome] => 6,7-dihydro-5-oxo-LTB4 [peroxisome] + H+ [peroxisome] + NADPH [peroxisome]. (reversible) (No2), encoded by CYP1A1.
- 2.2694e-06 prot_Q7Z449 [extracellular] + pmet_HMR_1156_REV [peroxisome] => 6,7-dihydro-5-oxo-LTB4 [peroxisome] + H+ [peroxisome] + NADPH [peroxisome]. (reversible) (No3), encoded by CYP2U1.
- 2.2694e-06 prot_Q96SQ9 [extracellular] + pmet_HMR_1156_REV [peroxisome] => 6,7-dihydro-5-oxo-LTB4 [peroxisome] + H+ [peroxisome] + NADPH [peroxisome]. (reversible) (No4), encoded by CYP2S1.
- 2.1786e-05 prot_P04798 [extracellular] + pmet_HMR_1156 [peroxisome] => 6,7-dihydro-LTB4 [peroxisome] + NADP+ [peroxisome]. (No2), encoded by CYP1A1.
- 2.1786e-05 prot_Q7Z449 [extracellular] + pmet_HMR_1156 [peroxisome] => 6,7-dihydro-LTB4 [peroxisome] + NADP+ [peroxisome]. (No3), encoded by CYP2U1.
- 2.1786e-05 prot_Q96SQ9 [extracellular] + pmet_HMR_1156 [peroxisome] => 6,7-dihydro-LTB4 [peroxisome] + NADP+ [peroxisome]. (No4), encoded by CYP2S1.
- 2.1786e-05 prot_P04798 [extracellular] + pmet_HMR_1152 [peroxisome] => 6,7-dihydro-5-oxo-LTB4 [peroxisome] + NADP+ [peroxisome]. (No2), encoded by CYP1A1.
- 2.1786e-05 prot_Q7Z449 [extracellular] + pmet_HMR_1152 [peroxisome] => 6,7-dihydro-5-oxo-LTB4 [peroxisome] + NADP+ [peroxisome]. (No3), encoded by CYP2U1.
- 2.1786e-05 prot_Q96SQ9 [extracellular] + pmet_HMR_1152 [peroxisome] => 6,7-dihydro-5-oxo-LTB4 [peroxisome] + NADP+ [peroxisome]. (No4), encoded by CYP2S1.
- 1.1431e-06 prot_P16152 [extracellular] + pmet_HMR_1148_REV [peroxisome] => 5-oxo-6-trans-LTB4 [peroxisome] + H+ [peroxisome] + NADPH [peroxisome]. (reversible) (No2), encoded by CBR1.
- 1.1431e-06 prot_O75828 [extracellular] + pmet_HMR_1148_REV [peroxisome] => 5-oxo-6-trans-LTB4 [peroxisome] + H+ [peroxisome] + NADPH [peroxisome]. (reversible) (No3), encoded by CBR3.
- 1.5518e-06 prot_P16152 [extracellular] + pmet_HMR_1148 [peroxisome] => 6-trans-LTB4 [peroxisome] + NADP+ [peroxisome]. (No2), encoded by CBR1.
- 1.5518e-06 prot_O75828 [extracellular] + pmet_HMR_1148 [peroxisome] => 6-trans-LTB4 [peroxisome] + NADP+ [peroxisome]. (No3), encoded by CBR3.
- 5-oxo-6-trans-LTB4 + H+ + NADPH => pmet_HMR_1151 in the endoplasmic reticulum. (arm), encoded by CYP1B1 or CYP1A1 or CYP2U1 or CYP2S1 or CYP3A7-CYP3A51P.
- 2.1786e-05 prot_Q16678 [extracellular] + pmet_HMR_1151 [endoplasmic reticulum] => 6,7-dihydro-5-oxo-LTB4 [endoplasmic reticulum] + NADP+ [endoplasmic reticulum]. (No1), encoded by CYP1B1.
- 6,7-dihydro-5-oxo-LTB4 + H+ + NADPH => pmet_HMR_1155 in the endoplasmic reticulum. (arm), encoded by CYP1B1 or CYP1A1 or CYP2U1 or CYP2S1 or CYP3A7-CYP3A51P.
- 2.1786e-05 prot_Q16678 [extracellular] + pmet_HMR_1155 [endoplasmic reticulum] => 6,7-dihydro-LTB4 [endoplasmic reticulum] + NADP+ [endoplasmic reticulum]. (No1), encoded by CYP1B1.
- 6,7-dihydro-LTB4 + NADP+ => pmet_HMR_1155_REV in the endoplasmic reticulum. (reversible) (arm), encoded by CYP1B1 or CYP1A1 or CYP2U1 or CYP2S1 or CYP3A7-CYP3A51P.
- 2.2694e-06 prot_Q16678 [extracellular] + pmet_HMR_1155_REV [endoplasmic reticulum] => 6,7-dihydro-5-oxo-LTB4 [endoplasmic reticulum] + H+ [endoplasmic reticulum] + NADPH [endoplasmic reticulum]. (reversible) (No1), encoded by CYP1B1.
- 6,7-dihydro-5-oxo-LTB4 + NADP+ => pmet_HMR_1151_REV in the endoplasmic reticulum. (reversible) (arm), encoded by CYP1B1 or CYP1A1 or CYP2U1 or CYP2S1 or CYP3A7-CYP3A51P.
- 2.2694e-06 prot_Q16678 [extracellular] + pmet_HMR_1151_REV [endoplasmic reticulum] => 5-oxo-6-trans-LTB4 [endoplasmic reticulum] + H+ [endoplasmic reticulum] + NADPH [endoplasmic reticulum]. (reversible) (No1), encoded by CYP1B1.
- 2.2694e-06 prot_P04798 [extracellular] + pmet_HMR_1151_REV [endoplasmic reticulum] => 5-oxo-6-trans-LTB4 [endoplasmic reticulum] + H+ [endoplasmic reticulum] + NADPH [endoplasmic reticulum]. (reversible) (No2), encoded by CYP1A1.
- 2.2694e-06 prot_Q7Z449 [extracellular] + pmet_HMR_1151_REV [endoplasmic reticulum] => 5-oxo-6-trans-LTB4 [endoplasmic reticulum] + H+ [endoplasmic reticulum] + NADPH [endoplasmic reticulum]. (reversible) (No3), encoded by CYP2U1.
- 2.2694e-06 prot_Q96SQ9 [extracellular] + pmet_HMR_1151_REV [endoplasmic reticulum] => 5-oxo-6-trans-LTB4 [endoplasmic reticulum] + H+ [endoplasmic reticulum] + NADPH [endoplasmic reticulum]. (reversible) (No4), encoded by CYP2S1.
- 6,7-dihydro-5-oxo-LTB4 + ATP + CoA => pmet_HMR_1159_REV in the endoplasmic reticulum. (reversible) (arm), encoded by ACSL4 or ACSL3 or ACSL1.
- 0.0095785 prot_O60488 [extracellular] + pmet_HMR_1159_REV [endoplasmic reticulum] => 5-oxo-12(R)-hydroxy-eicosa-(8E,10E,14Z)-trienoyl-CoA [endoplasmic reticulum] + AMP [endoplasmic reticulum] + PPi [endoplasmic reticulum]. (reversible) (No1), encoded by ACSL4.
- 5-oxo-12(R)-hydroxy-eicosa-(8E,10E,14Z)-trienoyl-CoA + AMP + PPi => pmet_HMR_1159 in the endoplasmic reticulum. (arm), encoded by ACSL4 or ACSL3 or ACSL1.
- 0.00023148 prot_O60488 [extracellular] + pmet_HMR_1159 [endoplasmic reticulum] => 6,7-dihydro-5-oxo-LTB4 [endoplasmic reticulum] + ATP [endoplasmic reticulum] + CoA [endoplasmic reticulum]. (No1), encoded by ACSL4.
- 0.00023148 prot_O95573 [extracellular] + pmet_HMR_1159 [endoplasmic reticulum] => 6,7-dihydro-5-oxo-LTB4 [endoplasmic reticulum] + ATP [endoplasmic reticulum] + CoA [endoplasmic reticulum]. (No2), encoded by ACSL3.
- 0.00023148 prot_P33121 [extracellular] + pmet_HMR_1159 [endoplasmic reticulum] => 6,7-dihydro-5-oxo-LTB4 [endoplasmic reticulum] + ATP [endoplasmic reticulum] + CoA [endoplasmic reticulum]. (No3), encoded by ACSL1.
- 0.0095785 prot_O95573 [extracellular] + pmet_HMR_1159_REV [endoplasmic reticulum] => 5-oxo-12(R)-hydroxy-eicosa-(8E,10E,14Z)-trienoyl-CoA [endoplasmic reticulum] + AMP [endoplasmic reticulum] + PPi [endoplasmic reticulum]. (reversible) (No2), encoded by ACSL3.
- 0.0095785 prot_P33121 [extracellular] + pmet_HMR_1159_REV [endoplasmic reticulum] => 5-oxo-12(R)-hydroxy-eicosa-(8E,10E,14Z)-trienoyl-CoA [endoplasmic reticulum] + AMP [endoplasmic reticulum] + PPi [endoplasmic reticulum]. (reversible) (No3), encoded by ACSL1.
- 2.2694e-06 prot_P04798 [extracellular] + pmet_HMR_1155_REV [endoplasmic reticulum] => 6,7-dihydro-5-oxo-LTB4 [endoplasmic reticulum] + H+ [endoplasmic reticulum] + NADPH [endoplasmic reticulum]. (reversible) (No2), encoded by CYP1A1.
- 2.2694e-06 prot_Q7Z449 [extracellular] + pmet_HMR_1155_REV [endoplasmic reticulum] => 6,7-dihydro-5-oxo-LTB4 [endoplasmic reticulum] + H+ [endoplasmic reticulum] + NADPH [endoplasmic reticulum]. (reversible) (No3), encoded by CYP2U1.
- 2.2694e-06 prot_Q96SQ9 [extracellular] + pmet_HMR_1155_REV [endoplasmic reticulum] => 6,7-dihydro-5-oxo-LTB4 [endoplasmic reticulum] + H+ [endoplasmic reticulum] + NADPH [endoplasmic reticulum]. (reversible) (No4), encoded by CYP2S1.
- 2.1786e-05 prot_P04798 [extracellular] + pmet_HMR_1155 [endoplasmic reticulum] => 6,7-dihydro-LTB4 [endoplasmic reticulum] + NADP+ [endoplasmic reticulum]. (No2), encoded by CYP1A1.
- 2.1786e-05 prot_Q7Z449 [extracellular] + pmet_HMR_1155 [endoplasmic reticulum] => 6,7-dihydro-LTB4 [endoplasmic reticulum] + NADP+ [endoplasmic reticulum]. (No3), encoded by CYP2U1.
- 2.1786e-05 prot_Q96SQ9 [extracellular] + pmet_HMR_1155 [endoplasmic reticulum] => 6,7-dihydro-LTB4 [endoplasmic reticulum] + NADP+ [endoplasmic reticulum]. (No4), encoded by CYP2S1.
- 2.1786e-05 prot_P04798 [extracellular] + pmet_HMR_1151 [endoplasmic reticulum] => 6,7-dihydro-5-oxo-LTB4 [endoplasmic reticulum] + NADP+ [endoplasmic reticulum]. (No2), encoded by CYP1A1.
- 2.1786e-05 prot_Q7Z449 [extracellular] + pmet_HMR_1151 [endoplasmic reticulum] => 6,7-dihydro-5-oxo-LTB4 [endoplasmic reticulum] + NADP+ [endoplasmic reticulum]. (No3), encoded by CYP2U1.
- 2.1786e-05 prot_Q96SQ9 [extracellular] + pmet_HMR_1151 [endoplasmic reticulum] => 6,7-dihydro-5-oxo-LTB4 [endoplasmic reticulum] + NADP+ [endoplasmic reticulum]. (No4), encoded by CYP2S1.
- 5-oxo-(6E)-12-epi-LTB4 + H+ + NADPH => pmet_HMR_1190 in the cytosol. (arm), encoded by DHRS4 or CBR1 or CBR3.
- 1.5518e-06 prot_Q9BTZ2 [extracellular] + pmet_HMR_1190 [cytosol] => 6-trans-12-epi-LTB4 [cytosol] + NADP+ [cytosol]. (No1), encoded by DHRS4.
- 6-trans-12-epi-LTB4 + NADP+ => pmet_HMR_1190_REV in the cytosol. (reversible) (arm), encoded by DHRS4 or CBR1 or CBR3.
- 1.1431e-06 prot_Q9BTZ2 [extracellular] + pmet_HMR_1190_REV [cytosol] => 5-oxo-(6E)-12-epi-LTB4 [cytosol] + H+ [cytosol] + NADPH [cytosol]. (reversible) (No1), encoded by DHRS4.
- 5-oxo-(6E)-12-epi-LTB4 + H+ + NADPH => pmet_HMR_1193 in the cytosol. (arm), encoded by CYP1B1 or CYP1A1 or CYP2U1 or CYP2S1 or CYP3A7-CYP3A51P.
- 2.1786e-05 prot_Q16678 [extracellular] + pmet_HMR_1193 [cytosol] => 6,7-dihydro-5-oxo-12-epi-LTB4 [cytosol] + NADP+ [cytosol]. (No1), encoded by CYP1B1.
- 6,7-dihydro-5-oxo-12-epi-LTB4 + NADP+ => pmet_HMR_1193_REV in the cytosol. (reversible) (arm), encoded by CYP1B1 or CYP1A1 or CYP2U1 or CYP2S1 or CYP3A7-CYP3A51P.
- 2.2694e-06 prot_Q16678 [extracellular] + pmet_HMR_1193_REV [cytosol] => 5-oxo-(6E)-12-epi-LTB4 [cytosol] + H+ [cytosol] + NADPH [cytosol]. (reversible) (No1), encoded by CYP1B1.
- 2.2694e-06 prot_P04798 [extracellular] + pmet_HMR_1193_REV [cytosol] => 5-oxo-(6E)-12-epi-LTB4 [cytosol] + H+ [cytosol] + NADPH [cytosol]. (reversible) (No2), encoded by CYP1A1.
- 2.2694e-06 prot_Q7Z449 [extracellular] + pmet_HMR_1193_REV [cytosol] => 5-oxo-(6E)-12-epi-LTB4 [cytosol] + H+ [cytosol] + NADPH [cytosol]. (reversible) (No3), encoded by CYP2U1.
- 2.2694e-06 prot_Q96SQ9 [extracellular] + pmet_HMR_1193_REV [cytosol] => 5-oxo-(6E)-12-epi-LTB4 [cytosol] + H+ [cytosol] + NADPH [cytosol]. (reversible) (No4), encoded by CYP2S1.
- 6,7-dihydro-5-oxo-12-epi-LTB4 + ATP + CoA => pmet_HMR_1200_REV in the cytosol. (reversible) (arm), encoded by ACSL4 or ACSL3 or ACSL1.
- 0.0095785 prot_O60488 [extracellular] + pmet_HMR_1200_REV [cytosol] => 5-oxo-12(S)-hydroxy-eicosa-(8E,10E,14Z)-trienoyl-CoA [cytosol] + AMP [cytosol] + PPi [cytosol]. (reversible) (No1), encoded by ACSL4.
- 5-oxo-12(S)-hydroxy-eicosa-(8E,10E,14Z)-trienoyl-CoA + AMP + PPi => pmet_HMR_1200 in the cytosol. (arm), encoded by ACSL4 or ACSL3 or ACSL1.
- 0.00023148 prot_O60488 [extracellular] + pmet_HMR_1200 [cytosol] => 6,7-dihydro-5-oxo-12-epi-LTB4 [cytosol] + ATP [cytosol] + CoA [cytosol]. (No1), encoded by ACSL4.
- 0.00023148 prot_O95573 [extracellular] + pmet_HMR_1200 [cytosol] => 6,7-dihydro-5-oxo-12-epi-LTB4 [cytosol] + ATP [cytosol] + CoA [cytosol]. (No2), encoded by ACSL3.
- 0.00023148 prot_P33121 [extracellular] + pmet_HMR_1200 [cytosol] => 6,7-dihydro-5-oxo-12-epi-LTB4 [cytosol] + ATP [cytosol] + CoA [cytosol]. (No3), encoded by ACSL1.
- 0.0095785 prot_O95573 [extracellular] + pmet_HMR_1200_REV [cytosol] => 5-oxo-12(S)-hydroxy-eicosa-(8E,10E,14Z)-trienoyl-CoA [cytosol] + AMP [cytosol] + PPi [cytosol]. (reversible) (No2), encoded by ACSL3.
- 0.0095785 prot_P33121 [extracellular] + pmet_HMR_1200_REV [cytosol] => 5-oxo-12(S)-hydroxy-eicosa-(8E,10E,14Z)-trienoyl-CoA [cytosol] + AMP [cytosol] + PPi [cytosol]. (reversible) (No3), encoded by ACSL1.
- 2.1786e-05 prot_P04798 [extracellular] + pmet_HMR_1193 [cytosol] => 6,7-dihydro-5-oxo-12-epi-LTB4 [cytosol] + NADP+ [cytosol]. (No2), encoded by CYP1A1.
- 2.1786e-05 prot_Q7Z449 [extracellular] + pmet_HMR_1193 [cytosol] => 6,7-dihydro-5-oxo-12-epi-LTB4 [cytosol] + NADP+ [cytosol]. (No3), encoded by CYP2U1.
- 2.1786e-05 prot_Q96SQ9 [extracellular] + pmet_HMR_1193 [cytosol] => 6,7-dihydro-5-oxo-12-epi-LTB4 [cytosol] + NADP+ [cytosol]. (No4), encoded by CYP2S1.
- 1.1431e-06 prot_P16152 [extracellular] + pmet_HMR_1190_REV [cytosol] => 5-oxo-(6E)-12-epi-LTB4 [cytosol] + H+ [cytosol] + NADPH [cytosol]. (reversible) (No2), encoded by CBR1.
- 1.1431e-06 prot_O75828 [extracellular] + pmet_HMR_1190_REV [cytosol] => 5-oxo-(6E)-12-epi-LTB4 [cytosol] + H+ [cytosol] + NADPH [cytosol]. (reversible) (No3), encoded by CBR3.
- 1.5518e-06 prot_P16152 [extracellular] + pmet_HMR_1190 [cytosol] => 6-trans-12-epi-LTB4 [cytosol] + NADP+ [cytosol]. (No2), encoded by CBR1.
- 1.5518e-06 prot_O75828 [extracellular] + pmet_HMR_1190 [cytosol] => 6-trans-12-epi-LTB4 [cytosol] + NADP+ [cytosol]. (No3), encoded by CBR3.
- 5-oxo-(6E)-12-epi-LTB4 + H+ + NADPH => pmet_HMR_1191 in the mitochondria. (arm), encoded by DHRS4 or CBR1 or CBR3.
- 1.5518e-06 prot_Q9BTZ2 [extracellular] + pmet_HMR_1191 [mitochondria] => 6-trans-12-epi-LTB4 [mitochondria] + NADP+ [mitochondria]. (No1), encoded by DHRS4.
- 6-trans-12-epi-LTB4 + NADP+ => pmet_HMR_1191_REV in the mitochondria. (reversible) (arm), encoded by DHRS4 or CBR1 or CBR3.
- 1.1431e-06 prot_Q9BTZ2 [extracellular] + pmet_HMR_1191_REV [mitochondria] => 5-oxo-(6E)-12-epi-LTB4 [mitochondria] + H+ [mitochondria] + NADPH [mitochondria]. (reversible) (No1), encoded by DHRS4.
- 5-oxo-(6E)-12-epi-LTB4 + H+ + NADPH => pmet_HMR_1194 in the mitochondria. (arm), encoded by CYP1B1 or CYP1A1 or CYP2U1 or CYP2S1 or CYP3A7-CYP3A51P.
- 2.1786e-05 prot_Q16678 [extracellular] + pmet_HMR_1194 [mitochondria] => 6,7-dihydro-5-oxo-12-epi-LTB4 [mitochondria] + NADP+ [mitochondria]. (No1), encoded by CYP1B1.
- 6,7-dihydro-5-oxo-12-epi-LTB4 + NADP+ => pmet_HMR_1194_REV in the mitochondria. (reversible) (arm), encoded by CYP1B1 or CYP1A1 or CYP2U1 or CYP2S1 or CYP3A7-CYP3A51P.
- 2.2694e-06 prot_Q16678 [extracellular] + pmet_HMR_1194_REV [mitochondria] => 5-oxo-(6E)-12-epi-LTB4 [mitochondria] + H+ [mitochondria] + NADPH [mitochondria]. (reversible) (No1), encoded by CYP1B1.
- 2.2694e-06 prot_P04798 [extracellular] + pmet_HMR_1194_REV [mitochondria] => 5-oxo-(6E)-12-epi-LTB4 [mitochondria] + H+ [mitochondria] + NADPH [mitochondria]. (reversible) (No2), encoded by CYP1A1.
- 2.2694e-06 prot_Q7Z449 [extracellular] + pmet_HMR_1194_REV [mitochondria] => 5-oxo-(6E)-12-epi-LTB4 [mitochondria] + H+ [mitochondria] + NADPH [mitochondria]. (reversible) (No3), encoded by CYP2U1.
- 2.2694e-06 prot_Q96SQ9 [extracellular] + pmet_HMR_1194_REV [mitochondria] => 5-oxo-(6E)-12-epi-LTB4 [mitochondria] + H+ [mitochondria] + NADPH [mitochondria]. (reversible) (No4), encoded by CYP2S1.
- 6,7-dihydro-5-oxo-12-epi-LTB4 + ATP + CoA => pmet_HMR_1201_REV in the mitochondria. (reversible) (arm), encoded by ACSL4 or ACSL3 or ACSL1.
- 0.0095785 prot_O60488 [extracellular] + pmet_HMR_1201_REV [mitochondria] => 5-oxo-12(S)-hydroxy-eicosa-(8E,10E,14Z)-trienoyl-CoA [mitochondria] + AMP [mitochondria] + PPi [mitochondria]. (reversible) (No1), encoded by ACSL4.
- 5-oxo-12(S)-hydroxy-eicosa-(8E,10E,14Z)-trienoyl-CoA + AMP + PPi => pmet_HMR_1201 in the mitochondria. (arm), encoded by ACSL4 or ACSL3 or ACSL1.
- 0.00023148 prot_O60488 [extracellular] + pmet_HMR_1201 [mitochondria] => 6,7-dihydro-5-oxo-12-epi-LTB4 [mitochondria] + ATP [mitochondria] + CoA [mitochondria]. (No1), encoded by ACSL4.
- 0.00023148 prot_O95573 [extracellular] + pmet_HMR_1201 [mitochondria] => 6,7-dihydro-5-oxo-12-epi-LTB4 [mitochondria] + ATP [mitochondria] + CoA [mitochondria]. (No2), encoded by ACSL3.
- 0.00023148 prot_P33121 [extracellular] + pmet_HMR_1201 [mitochondria] => 6,7-dihydro-5-oxo-12-epi-LTB4 [mitochondria] + ATP [mitochondria] + CoA [mitochondria]. (No3), encoded by ACSL1.
- 5-oxo-12(S)-hydroxy-eicosa-(8E,10E,14Z)-trienoyl-CoA + O2 => pmet_HMR_1204 in the mitochondria. (arm), encoded by ACOX3 or ACOX1.
- 12.8601 prot_O15254 [extracellular] + pmet_HMR_1204 [mitochondria] => 5-oxo-12(S)-hydroxy-eicosa-(2E,8E,10E,14Z)-tetraenoyl-CoA [mitochondria] + H2O2 [mitochondria]. (No1), encoded by ACOX3.
- 5-oxo-12(S)-hydroxy-eicosa-(2E,8E,10E,14Z)-tetraenoyl-CoA [mitochondria] + H2O [mitochondria] + 4.9017e-08 prot_P30084 [extracellular] + 4.9017e-08 prot_P40939 [extracellular] + 4.9017e-08 prot_Q08426 [extracellular] => 3(S),12(S)-dihydroxy-5-oxo-eicosa-(8E,10E,14Z)-trienoyl-CoA [mitochondria]. (No1), encoded by HADHA and EHHADH and ECHS1.
- 3(S),12(S)-dihydroxy-5-oxo-eicosa-(8E,10E,14Z)-trienoyl-CoA [mitochondria] + NAD+ [mitochondria] + 1.5288e-07 prot_P40939 [extracellular] + 1.5288e-07 prot_Q16836 [extracellular] + 1.5288e-07 prot_Q99714 [extracellular] => 3,5-dioxo-12(S)-hydroxy-eicosa-(8E,10E,14Z)-trienoyl-CoA [mitochondria] + H+ [mitochondria] + NADH [mitochondria]. (No1), encoded by HSD17B10 and HADHA and HADH.
- 3,5-dioxo-12(S)-hydroxy-eicosa-(8E,10E,14Z)-trienoyl-CoA [mitochondria] + CoA [mitochondria] + 1.8769e-05 prot_P40939 [extracellular] + 1.8769e-05 prot_P42765 [extracellular] + 1.8769e-05 prot_P55084 [extracellular] => 3-oxo-10(S)-hydroxy-octadeca-(6E,8E,12Z)-trienoyl-CoA [mitochondria] + acetyl-CoA [mitochondria]. (No1), encoded by HADHA and HADHB and ACAA2.
- 3-oxo-10(S)-hydroxy-octadeca-(6E,8E,12Z)-trienoyl-CoA + H2O => pmet_HMR_1212 in the mitochondria. (arm), encoded by ACOT7 or ACOT2.
- 8.4175e-07 prot_O00154 [extracellular] + pmet_HMR_1212 [mitochondria] => 3-oxo-10(S)-hydroxy-octadeca-(6E,8E,12Z)-trienoate [mitochondria] + CoA [mitochondria] + H+ [mitochondria]. (No1), encoded by ACOT7.
- 8.4175e-07 prot_P49753 [extracellular] + pmet_HMR_1212 [mitochondria] => 3-oxo-10(S)-hydroxy-octadeca-(6E,8E,12Z)-trienoate [mitochondria] + CoA [mitochondria] + H+ [mitochondria]. (No2), encoded by ACOT2.
- 12.8601 prot_Q15067 [extracellular] + pmet_HMR_1204 [mitochondria] => 5-oxo-12(S)-hydroxy-eicosa-(2E,8E,10E,14Z)-tetraenoyl-CoA [mitochondria] + H2O2 [mitochondria]. (No2), encoded by ACOX1.
- 0.0095785 prot_O95573 [extracellular] + pmet_HMR_1201_REV [mitochondria] => 5-oxo-12(S)-hydroxy-eicosa-(8E,10E,14Z)-trienoyl-CoA [mitochondria] + AMP [mitochondria] + PPi [mitochondria]. (reversible) (No2), encoded by ACSL3.
- 0.0095785 prot_P33121 [extracellular] + pmet_HMR_1201_REV [mitochondria] => 5-oxo-12(S)-hydroxy-eicosa-(8E,10E,14Z)-trienoyl-CoA [mitochondria] + AMP [mitochondria] + PPi [mitochondria]. (reversible) (No3), encoded by ACSL1.
- 2.1786e-05 prot_P04798 [extracellular] + pmet_HMR_1194 [mitochondria] => 6,7-dihydro-5-oxo-12-epi-LTB4 [mitochondria] + NADP+ [mitochondria]. (No2), encoded by CYP1A1.
- 2.1786e-05 prot_Q7Z449 [extracellular] + pmet_HMR_1194 [mitochondria] => 6,7-dihydro-5-oxo-12-epi-LTB4 [mitochondria] + NADP+ [mitochondria]. (No3), encoded by CYP2U1.
- 2.1786e-05 prot_Q96SQ9 [extracellular] + pmet_HMR_1194 [mitochondria] => 6,7-dihydro-5-oxo-12-epi-LTB4 [mitochondria] + NADP+ [mitochondria]. (No4), encoded by CYP2S1.
- 1.1431e-06 prot_P16152 [extracellular] + pmet_HMR_1191_REV [mitochondria] => 5-oxo-(6E)-12-epi-LTB4 [mitochondria] + H+ [mitochondria] + NADPH [mitochondria]. (reversible) (No2), encoded by CBR1.
- 1.1431e-06 prot_O75828 [extracellular] + pmet_HMR_1191_REV [mitochondria] => 5-oxo-(6E)-12-epi-LTB4 [mitochondria] + H+ [mitochondria] + NADPH [mitochondria]. (reversible) (No3), encoded by CBR3.
- 1.5518e-06 prot_P16152 [extracellular] + pmet_HMR_1191 [mitochondria] => 6-trans-12-epi-LTB4 [mitochondria] + NADP+ [mitochondria]. (No2), encoded by CBR1.
- 1.5518e-06 prot_O75828 [extracellular] + pmet_HMR_1191 [mitochondria] => 6-trans-12-epi-LTB4 [mitochondria] + NADP+ [mitochondria]. (No3), encoded by CBR3.
- 5-oxo-(6E)-12-epi-LTB4 + H+ + NADPH => pmet_HMR_1192 in the peroxisome. (arm), encoded by DHRS4 or CBR1 or CBR3.
- 1.5518e-06 prot_Q9BTZ2 [extracellular] + pmet_HMR_1192 [peroxisome] => 6-trans-12-epi-LTB4 [peroxisome] + NADP+ [peroxisome]. (No1), encoded by DHRS4.
- 6-trans-12-epi-LTB4 + NADP+ => pmet_HMR_1192_REV in the peroxisome. (reversible) (arm), encoded by DHRS4 or CBR1 or CBR3.
- 1.1431e-06 prot_Q9BTZ2 [extracellular] + pmet_HMR_1192_REV [peroxisome] => 5-oxo-(6E)-12-epi-LTB4 [peroxisome] + H+ [peroxisome] + NADPH [peroxisome]. (reversible) (No1), encoded by DHRS4.
- 5-oxo-(6E)-12-epi-LTB4 + H+ + NADPH => pmet_HMR_1196 in the peroxisome. (arm), encoded by CYP1B1 or CYP1A1 or CYP2U1 or CYP2S1 or CYP3A7-CYP3A51P.
- 2.1786e-05 prot_Q16678 [extracellular] + pmet_HMR_1196 [peroxisome] => 6,7-dihydro-5-oxo-12-epi-LTB4 [peroxisome] + NADP+ [peroxisome]. (No1), encoded by CYP1B1.
- 6,7-dihydro-5-oxo-12-epi-LTB4 + NADP+ => pmet_HMR_1196_REV in the peroxisome. (reversible) (arm), encoded by CYP1B1 or CYP1A1 or CYP2U1 or CYP2S1 or CYP3A7-CYP3A51P.
- 2.2694e-06 prot_Q16678 [extracellular] + pmet_HMR_1196_REV [peroxisome] => 5-oxo-(6E)-12-epi-LTB4 [peroxisome] + H+ [peroxisome] + NADPH [peroxisome]. (reversible) (No1), encoded by CYP1B1.
- 2.2694e-06 prot_P04798 [extracellular] + pmet_HMR_1196_REV [peroxisome] => 5-oxo-(6E)-12-epi-LTB4 [peroxisome] + H+ [peroxisome] + NADPH [peroxisome]. (reversible) (No2), encoded by CYP1A1.
- 2.2694e-06 prot_Q7Z449 [extracellular] + pmet_HMR_1196_REV [peroxisome] => 5-oxo-(6E)-12-epi-LTB4 [peroxisome] + H+ [peroxisome] + NADPH [peroxisome]. (reversible) (No3), encoded by CYP2U1.
- 2.2694e-06 prot_Q96SQ9 [extracellular] + pmet_HMR_1196_REV [peroxisome] => 5-oxo-(6E)-12-epi-LTB4 [peroxisome] + H+ [peroxisome] + NADPH [peroxisome]. (reversible) (No4), encoded by CYP2S1.
- 6,7-dihydro-5-oxo-12-epi-LTB4 + ATP + CoA => pmet_HMR_1203_REV in the peroxisome. (reversible) (arm), encoded by ACSL4 or ACSL3 or ACSL1.
- 0.0095785 prot_O60488 [extracellular] + pmet_HMR_1203_REV [peroxisome] => 5-oxo-12(S)-hydroxy-eicosa-(8E,10E,14Z)-trienoyl-CoA [peroxisome] + AMP [peroxisome] + PPi [peroxisome]. (reversible) (No1), encoded by ACSL4.
- 5-oxo-12(S)-hydroxy-eicosa-(8E,10E,14Z)-trienoyl-CoA + AMP + PPi => pmet_HMR_1203 in the peroxisome. (arm), encoded by ACSL4 or ACSL3 or ACSL1.
- 0.00023148 prot_O60488 [extracellular] + pmet_HMR_1203 [peroxisome] => 6,7-dihydro-5-oxo-12-epi-LTB4 [peroxisome] + ATP [peroxisome] + CoA [peroxisome]. (No1), encoded by ACSL4.
- 0.00023148 prot_O95573 [extracellular] + pmet_HMR_1203 [peroxisome] => 6,7-dihydro-5-oxo-12-epi-LTB4 [peroxisome] + ATP [peroxisome] + CoA [peroxisome]. (No2), encoded by ACSL3.
- 0.00023148 prot_P33121 [extracellular] + pmet_HMR_1203 [peroxisome] => 6,7-dihydro-5-oxo-12-epi-LTB4 [peroxisome] + ATP [peroxisome] + CoA [peroxisome]. (No3), encoded by ACSL1.
- 5-oxo-12(S)-hydroxy-eicosa-(8E,10E,14Z)-trienoyl-CoA + O2 => pmet_HMR_1205 in the peroxisome. (arm), encoded by ACOX3 or ACOX1.
- 12.8601 prot_O15254 [extracellular] + pmet_HMR_1205 [peroxisome] => 5-oxo-12(S)-hydroxy-eicosa-(2E,8E,10E,14Z)-tetraenoyl-CoA [peroxisome] + H2O2 [peroxisome]. (No1), encoded by ACOX3.
- 5-oxo-12(S)-hydroxy-eicosa-(2E,8E,10E,14Z)-tetraenoyl-CoA [peroxisome] + H2O [peroxisome] + 1.5288e-07 prot_P40939 [extracellular] + 1.5288e-07 prot_Q08426 [extracellular] + 1.5288e-07 prot_O75521 [extracellular] + 1.5288e-07 prot_P42126 [extracellular] => 3(S),12(S)-dihydroxy-5-oxo-eicosa-(8E,10E,14Z)-trienoyl-CoA [peroxisome]. (No1), encoded by HADHA and EHHADH and ECI1 and ECI2.
- 3(S),12(S)-dihydroxy-5-oxo-eicosa-(8E,10E,14Z)-trienoyl-CoA [peroxisome] + NAD+ [peroxisome] + 1.5288e-07 prot_Q08426 [extracellular] + 1.5288e-07 prot_P09110 [extracellular] + 1.5288e-07 prot_P51659 [extracellular] => 3,5-dioxo-12(S)-hydroxy-eicosa-(8E,10E,14Z)-trienoyl-CoA [peroxisome] + H+ [peroxisome] + NADH [peroxisome]. (No1), encoded by ACAA1 and EHHADH and HSD17B4.
- 3,5-dioxo-12(S)-hydroxy-eicosa-(8E,10E,14Z)-trienoyl-CoA [peroxisome] + CoA [peroxisome] + 1.8769e-05 prot_P09110 [extracellular] + 1.8769e-05 prot_Q9ULV0 [extracellular] => 3-oxo-10(S)-hydroxy-octadeca-(6E,8E,12Z)-trienoyl-CoA [peroxisome] + acetyl-CoA [peroxisome]. (No1), encoded by ACAA1 and MYO5B.
- 3-oxo-10(S)-hydroxy-octadeca-(6E,8E,12Z)-trienoyl-CoA + H2O => pmet_HMR_1213 in the peroxisome. (arm), encoded by ACOT7 or ACOT2.
- 8.4175e-07 prot_O00154 [extracellular] + pmet_HMR_1213 [peroxisome] => 3-oxo-10(S)-hydroxy-octadeca-(6E,8E,12Z)-trienoate [peroxisome] + CoA [peroxisome] + H+ [peroxisome]. (No1), encoded by ACOT7.
- 8.4175e-07 prot_P49753 [extracellular] + pmet_HMR_1213 [peroxisome] => 3-oxo-10(S)-hydroxy-octadeca-(6E,8E,12Z)-trienoate [peroxisome] + CoA [peroxisome] + H+ [peroxisome]. (No2), encoded by ACOT2.
- 12.8601 prot_Q15067 [extracellular] + pmet_HMR_1205 [peroxisome] => 5-oxo-12(S)-hydroxy-eicosa-(2E,8E,10E,14Z)-tetraenoyl-CoA [peroxisome] + H2O2 [peroxisome]. (No2), encoded by ACOX1.
- 0.0095785 prot_O95573 [extracellular] + pmet_HMR_1203_REV [peroxisome] => 5-oxo-12(S)-hydroxy-eicosa-(8E,10E,14Z)-trienoyl-CoA [peroxisome] + AMP [peroxisome] + PPi [peroxisome]. (reversible) (No2), encoded by ACSL3.
- 0.0095785 prot_P33121 [extracellular] + pmet_HMR_1203_REV [peroxisome] => 5-oxo-12(S)-hydroxy-eicosa-(8E,10E,14Z)-trienoyl-CoA [peroxisome] + AMP [peroxisome] + PPi [peroxisome]. (reversible) (No3), encoded by ACSL1.
- 2.1786e-05 prot_P04798 [extracellular] + pmet_HMR_1196 [peroxisome] => 6,7-dihydro-5-oxo-12-epi-LTB4 [peroxisome] + NADP+ [peroxisome]. (No2), encoded by CYP1A1.
- 2.1786e-05 prot_Q7Z449 [extracellular] + pmet_HMR_1196 [peroxisome] => 6,7-dihydro-5-oxo-12-epi-LTB4 [peroxisome] + NADP+ [peroxisome]. (No3), encoded by CYP2U1.
- 2.1786e-05 prot_Q96SQ9 [extracellular] + pmet_HMR_1196 [peroxisome] => 6,7-dihydro-5-oxo-12-epi-LTB4 [peroxisome] + NADP+ [peroxisome]. (No4), encoded by CYP2S1.
- 1.1431e-06 prot_P16152 [extracellular] + pmet_HMR_1192_REV [peroxisome] => 5-oxo-(6E)-12-epi-LTB4 [peroxisome] + H+ [peroxisome] + NADPH [peroxisome]. (reversible) (No2), encoded by CBR1.
- 1.1431e-06 prot_O75828 [extracellular] + pmet_HMR_1192_REV [peroxisome] => 5-oxo-(6E)-12-epi-LTB4 [peroxisome] + H+ [peroxisome] + NADPH [peroxisome]. (reversible) (No3), encoded by CBR3.
- 1.5518e-06 prot_P16152 [extracellular] + pmet_HMR_1192 [peroxisome] => 6-trans-12-epi-LTB4 [peroxisome] + NADP+ [peroxisome]. (No2), encoded by CBR1.
- 1.5518e-06 prot_O75828 [extracellular] + pmet_HMR_1192 [peroxisome] => 6-trans-12-epi-LTB4 [peroxisome] + NADP+ [peroxisome]. (No3), encoded by CBR3.
- 5-oxo-(6E)-12-epi-LTB4 + H+ + NADPH => pmet_HMR_1195 in the endoplasmic reticulum. (arm), encoded by CYP1B1 or CYP1A1 or CYP2U1 or CYP2S1 or CYP3A7-CYP3A51P.
- 2.1786e-05 prot_Q16678 [extracellular] + pmet_HMR_1195 [endoplasmic reticulum] => 6,7-dihydro-5-oxo-12-epi-LTB4 [endoplasmic reticulum] + NADP+ [endoplasmic reticulum]. (No1), encoded by CYP1B1.
- 6,7-dihydro-5-oxo-12-epi-LTB4 + NADP+ => pmet_HMR_1195_REV in the endoplasmic reticulum. (reversible) (arm), encoded by CYP1B1 or CYP1A1 or CYP2U1 or CYP2S1 or CYP3A7-CYP3A51P.
- 2.2694e-06 prot_Q16678 [extracellular] + pmet_HMR_1195_REV [endoplasmic reticulum] => 5-oxo-(6E)-12-epi-LTB4 [endoplasmic reticulum] + H+ [endoplasmic reticulum] + NADPH [endoplasmic reticulum]. (reversible) (No1), encoded by CYP1B1.
- 2.2694e-06 prot_P04798 [extracellular] + pmet_HMR_1195_REV [endoplasmic reticulum] => 5-oxo-(6E)-12-epi-LTB4 [endoplasmic reticulum] + H+ [endoplasmic reticulum] + NADPH [endoplasmic reticulum]. (reversible) (No2), encoded by CYP1A1.
- 2.2694e-06 prot_Q7Z449 [extracellular] + pmet_HMR_1195_REV [endoplasmic reticulum] => 5-oxo-(6E)-12-epi-LTB4 [endoplasmic reticulum] + H+ [endoplasmic reticulum] + NADPH [endoplasmic reticulum]. (reversible) (No3), encoded by CYP2U1.
- 2.2694e-06 prot_Q96SQ9 [extracellular] + pmet_HMR_1195_REV [endoplasmic reticulum] => 5-oxo-(6E)-12-epi-LTB4 [endoplasmic reticulum] + H+ [endoplasmic reticulum] + NADPH [endoplasmic reticulum]. (reversible) (No4), encoded by CYP2S1.
- 6,7-dihydro-5-oxo-12-epi-LTB4 + ATP + CoA => pmet_HMR_1202_REV in the endoplasmic reticulum. (reversible) (arm), encoded by ACSL4 or ACSL3 or ACSL1.
- 0.0095785 prot_O60488 [extracellular] + pmet_HMR_1202_REV [endoplasmic reticulum] => 5-oxo-12(S)-hydroxy-eicosa-(8E,10E,14Z)-trienoyl-CoA [endoplasmic reticulum] + AMP [endoplasmic reticulum] + PPi [endoplasmic reticulum]. (reversible) (No1), encoded by ACSL4.
- 5-oxo-12(S)-hydroxy-eicosa-(8E,10E,14Z)-trienoyl-CoA + AMP + PPi => pmet_HMR_1202 in the endoplasmic reticulum. (arm), encoded by ACSL4 or ACSL3 or ACSL1.
- 0.00023148 prot_O60488 [extracellular] + pmet_HMR_1202 [endoplasmic reticulum] => 6,7-dihydro-5-oxo-12-epi-LTB4 [endoplasmic reticulum] + ATP [endoplasmic reticulum] + CoA [endoplasmic reticulum]. (No1), encoded by ACSL4.
- 0.00023148 prot_O95573 [extracellular] + pmet_HMR_1202 [endoplasmic reticulum] => 6,7-dihydro-5-oxo-12-epi-LTB4 [endoplasmic reticulum] + ATP [endoplasmic reticulum] + CoA [endoplasmic reticulum]. (No2), encoded by ACSL3.
- 0.00023148 prot_P33121 [extracellular] + pmet_HMR_1202 [endoplasmic reticulum] => 6,7-dihydro-5-oxo-12-epi-LTB4 [endoplasmic reticulum] + ATP [endoplasmic reticulum] + CoA [endoplasmic reticulum]. (No3), encoded by ACSL1.
- 0.0095785 prot_O95573 [extracellular] + pmet_HMR_1202_REV [endoplasmic reticulum] => 5-oxo-12(S)-hydroxy-eicosa-(8E,10E,14Z)-trienoyl-CoA [endoplasmic reticulum] + AMP [endoplasmic reticulum] + PPi [endoplasmic reticulum]. (reversible) (No2), encoded by ACSL3.
- 0.0095785 prot_P33121 [extracellular] + pmet_HMR_1202_REV [endoplasmic reticulum] => 5-oxo-12(S)-hydroxy-eicosa-(8E,10E,14Z)-trienoyl-CoA [endoplasmic reticulum] + AMP [endoplasmic reticulum] + PPi [endoplasmic reticulum]. (reversible) (No3), encoded by ACSL1.
- 2.1786e-05 prot_P04798 [extracellular] + pmet_HMR_1195 [endoplasmic reticulum] => 6,7-dihydro-5-oxo-12-epi-LTB4 [endoplasmic reticulum] + NADP+ [endoplasmic reticulum]. (No2), encoded by CYP1A1.
- 2.1786e-05 prot_Q7Z449 [extracellular] + pmet_HMR_1195 [endoplasmic reticulum] => 6,7-dihydro-5-oxo-12-epi-LTB4 [endoplasmic reticulum] + NADP+ [endoplasmic reticulum]. (No3), encoded by CYP2U1.
- 2.1786e-05 prot_Q96SQ9 [extracellular] + pmet_HMR_1195 [endoplasmic reticulum] => 6,7-dihydro-5-oxo-12-epi-LTB4 [endoplasmic reticulum] + NADP+ [endoplasmic reticulum]. (No4), encoded by CYP2S1.
- 10,11-dihydro-LTB4-CoA + AMP + PPi => pmet_HMR_1265 in the endoplasmic reticulum. (arm), encoded by ACSL4 or ACSL3 or ACSL1.
- 0.00023148 prot_O60488 [extracellular] + pmet_HMR_1265 [endoplasmic reticulum] => 10,11-dihydro-LTB4 [endoplasmic reticulum] + ATP [endoplasmic reticulum] + CoA [endoplasmic reticulum]. (No1), encoded by ACSL4.
- 10,11-dihydro-LTB4 + ATP + CoA => pmet_HMR_1265_REV in the endoplasmic reticulum. (reversible) (arm), encoded by ACSL4 or ACSL3 or ACSL1.
- 0.0095785 prot_O60488 [extracellular] + pmet_HMR_1265_REV [endoplasmic reticulum] => 10,11-dihydro-LTB4-CoA [endoplasmic reticulum] + AMP [endoplasmic reticulum] + PPi [endoplasmic reticulum]. (reversible) (No1), encoded by ACSL4.
- 0.0095785 prot_O95573 [extracellular] + pmet_HMR_1265_REV [endoplasmic reticulum] => 10,11-dihydro-LTB4-CoA [endoplasmic reticulum] + AMP [endoplasmic reticulum] + PPi [endoplasmic reticulum]. (reversible) (No2), encoded by ACSL3.
- 0.0095785 prot_P33121 [extracellular] + pmet_HMR_1265_REV [endoplasmic reticulum] => 10,11-dihydro-LTB4-CoA [endoplasmic reticulum] + AMP [endoplasmic reticulum] + PPi [endoplasmic reticulum]. (reversible) (No3), encoded by ACSL1.
- 0.00023148 prot_O95573 [extracellular] + pmet_HMR_1265 [endoplasmic reticulum] => 10,11-dihydro-LTB4 [endoplasmic reticulum] + ATP [endoplasmic reticulum] + CoA [endoplasmic reticulum]. (No2), encoded by ACSL3.
- 0.00023148 prot_P33121 [extracellular] + pmet_HMR_1265 [endoplasmic reticulum] => 10,11-dihydro-LTB4 [endoplasmic reticulum] + ATP [endoplasmic reticulum] + CoA [endoplasmic reticulum]. (No3), encoded by ACSL1.

Subsystem: Leukotriene metabolism